Nitrotoluene degradation in Bacteroides sp. An19 & An51A & An269 & An279 & CAG:702 (metagenomic species pangenome msp_0349)
Subsystem of Gut microbiome atlas model msp_0349, a genome-scale metabolic model of Bacteroides sp. An19 & An51A & An269 & An279 & CAG:702 (metagenomic species pangenome msp_0349). It holds 3 reactions.
The model file names no subsystems; reactions are grouped by the subsystem or pathway that their identifiers have in BiGG, VMH, KEGG or MetaCyc, so a group may be only a fragment of its pathway.

reaction | equation | compartment | EC | gene rule | PMID
rxn07804 | 2 NADPH + 2 H+ + Trinitrotoluene => H2O + 2 NADP + 4-Hydroxylamino-2,6-dinitrotoluene | cytosol | 1.-.-.- | - | -
rxn07807 | 2 NADH + 2 H+ + Trinitrotoluene => H2O + 2 NAD + 4-Hydroxylamino-2,6-dinitrotoluene | cytosol | 1.-.-.- | - | -
rxn07832 | 2 NADH + 2 H+ + Trinitrotoluene <=> H2O + 2 NAD + 2-Hydroxylamino-4,6-dinitrotoluene | cytosol | 1.-.-.- | - | -